AGORA2 Salmonella enterica subsp enterica serovar Montevideo str SARB31: Lipopolysaccharide biosynthesis
Organism: Salmonella enterica subsp enterica serovar Montevideo str SARB31
30 reactions and 32 genes.

1. 3-deoxy-D-manno-octulosonic-acid 8-phosphate synthease, reversible (KDOPSr), EC 2.5.1.55
   D-Arabinose 5-phosphate + H2O + Phosphoenolpyruvate ⇌ 3-Deoxy-D-manno-octulosonate 8-phosphate + phosphate  (cytosol)
   Genes: SEEM031_RS25280

2. 3-deoxy-manno-octulosonate-8-phosphatase (KDOPP), EC 3.1.3.45
   H2O + 3-Deoxy-D-manno-octulosonate 8-phosphate → 3-Deoxy-D-manno-2-octulosonate + phosphate  (cytosol)
   Genes: SEEM031_RS29750

3. 3-deoxy-manno-octulosonate cytidylyltransferase (KDOCT2), EC 2.7.7.38
   CTP + 3-Deoxy-D-manno-2-octulosonate → CMP-3-deoxy-D-manno-octulosonate + Diphosphate  (cytosol)
   Genes: (SEEM031_RS27700 or WP_000011580.1) or (SEEM031_RS37680 or WP_000922422.1)

4. 3-deoxy-D-manno-octulosonic acid transferase (CDOSKT), EC 2.4.99.13
   CMP-3-deoxy-D-manno-octulosonate + KDO-lipid IV(A) ⇌ CMP + H+ + KDO(2)-lipid IV(A)  (cytosol)

5. Endotoxin Synthesis (lauroyl transferase) (EDTXS1), EC 2.3.1.-
   Dodecanoyl-ACP (n-C12:0ACP) + KDO(2)-lipid IV(A) → acyl carrier protein + KDO(2)-lipid IV(A) with laurate  (cytosol)
   Genes: SEEM031_RS25850 or WP_000163973.1 or SEEM031_RS33600 or SEEM031_RS28520

6. Endotoxin Synthesis (myristoyl transferase) (EDTXS2), EC 2.3.1.-
   KDO(2)-lipid IV(A) with laurate + Myristoyl-ACP (n-C14:0ACP) → acyl carrier protein + KDO(2)-lipid (A)  (cytosol)
   Genes: WP_000448397.1

7. heptosyltransferase I (LPS core synthesis) (HEPT1), EC 2.4.1.-
   ADP-L-glycero-D-manno-heptose + KDO(2)-lipid (A) → ADP + H+ + heptosyl-kdo2-lipidA  (cytosol)
   Genes: SEEM031_RS38510

8. heptosyltransferase II (LPS core synthesis) (HEPT2), EC 2.4.1.-
   ADP-L-glycero-D-manno-heptose + heptosyl-kdo2-lipidA → ADP + H+ + heptosyl-heptosyl-kdo2-lipidA  (cytosol)
   Genes: SEEM031_RS38505

9. LPS heptose kinase I (LPS core synthesis) (HEPK1), EC 2.7.1.166
   ATP + heptosyl-heptosyl-kdo2-lipidA → ADP + H+ + phospho-heptosyl-heptosyl-kdo2-lipidA  (cytosol)
   Genes: SEEM031_RS38555

10. heptosyltransferase III (LPS core synthesis) (HEPT3), EC 2.4.1.-
   ADP-L-glycero-D-manno-heptose + phospho-heptosyl-heptosyl-kdo2-lipidA → ADP + H+ + heptosyl-phospho-heptosyl-heptosyl-kdo2-lipidA  (cytosol)
   Genes: SEEM031_RS38565

11. LPS heptose kinase II (LPS core synthesis) (HEPK2), EC 2.7.1.167
   ATP + heptosyl-phospho-heptosyl-heptosyl-kdo2-lipidA → ADP + H+ + phospho-heptosyl-phospho-heptosyl-heptosyl-kdo2-lipidA  (cytosol)
   Genes: SEEM031_RS38530

12. 3-deoxy-D-manno-octulosonic acid transferase III (LPS core biosynthesis) (MOAT3C), EC 2.4.99.12
   CMP-3-deoxy-D-manno-octulosonate + phospho-heptosyl-phospho-heptosyl-heptosyl-kdo2-lipidA → CMP + H+ + kdo-phospho-heptosyl-phospho-heptosyl-heptosyl-kdo2-lipidA  (cytosol)
   Genes: SEEM031_RS38525

13. rhamnosyltransferase I (LPS core biosynthesis) (RHAT1), EC 2.4.1.-
   dTDP-L-rhamnose + kdo-phospho-heptosyl-phospho-heptosyl-heptosyl-kdo2-lipidA → dTDP + H+ + inner core oligosaccharide lipid A (E coli)  (cytosol)

14. glucosyltransferase I (LPS core synthesis) (GLCTR1), EC 2.4.1.-
   inner core oligosaccharide lipid A (E coli) + UDPglucose → glucosyl-inner core oligosaccharide lipid A + H+ + UDP  (cytosol)
   Genes: SEEM031_RS38560

15. galactosyltransferase I (LPS core synthesis) (GALT1), EC 2.4.1.-
   glucosyl-inner core oligosaccharide lipid A + UDPglucose → galactosyl-glucosyl-inner core oligosaccharide lipid A + H+ + UDP  (cytosol)
   Genes: SEEM031_RS38545

16. glucosyltransferase II (LPS core synthesis) (GLCTR2), EC 2.4.1.-
   galactosyl-glucosyl-inner core oligosaccharide lipid A + UDPglucose → glucosyl-galactosyl-glucosyl-inner core oligosaccharide lipid A + H+ + UDP  (cytosol)

17. glucosyltransferase III (LPS core synthesis) (GLCTR3), EC 2.4.1.-
   glucosyl-galactosyl-glucosyl-inner core oligosaccharide lipid A + UDPglucose → glucosyl-glucosyl-galactosyl-glucosyl-inner core oligosaccharide lipid A + H+ + UDP  (cytosol)

18. heptosyltransferase IV (LPS core synthesis) (HEPT4), EC 2.4.1.56
   ADP-L-glycero-D-manno-heptose + glucosyl-glucosyl-galactosyl-glucosyl-inner core oligosaccharide lipid A → ADP + core oligosaccharide lipid A + H+  (cytosol)
   Genes: SEEM031_RS38520

19. 3-deoxy-D-manno-octulosonic acid transferase (MOAT), EC 2.4.99.12
   CMP-3-deoxy-D-manno-octulosonate + 2,3,23-Tetrakis(beta-hydroxymyristoyl)-D-glucosaminyl-1,6-beta-D-glucosamine 1,4-bisphosphate → CMP + H+ + KDO-lipid IV(A)  (cytosol)

20. sedoheptulose 7-phosphate isomerase (reversible) (S7PIr), EC 5.3.1.-
   Sedoheptulose 7-phosphate ⇌ D-Glycero-D-manno-heptose 7-phosphate  (cytosol)

21. D-glycero-D-manno-heptose 7-phosphate kinase (GMHEPK), EC 2.7.1.167, 2.7.7.70
   ATP + D-Glycero-D-manno-heptose 7-phosphate → ADP + D-Glycero-D-manno-heptose 1,7-bisphosphate + H+  (cytosol)

22. D-glycero-D-manno-heptose 1,7-bisphosphate phosphatase (GMHEPPA), EC 3.1.3.82, 3.1.3.83
   D-Glycero-D-manno-heptose 1,7-bisphosphate + H2O → D-Glycero-D-manno-heptose 1-phosphate + phosphate  (cytosol)
   Genes: SEEM031_RS37810 or WP_000830105.1

23. D-glycero-D-manno-hepose 1-phosphate adenyltransferase (GMHEPAT), EC 2.7.1.167, 2.7.7.70
   ATP + D-Glycero-D-manno-heptose 1-phosphate + H+ → ADP-D-glycero-D-manno-heptose + Diphosphate  (cytosol)

24. ADP-D-glycero-D-manno-heptose epimerase (AGMHE), EC 5.1.3.20
   ADP-D-glycero-D-manno-heptose → ADP-L-glycero-D-manno-heptose  (cytosol)
   Genes: SEEM031_RS38500 or WP_000525757.1

25. dTDP-4-dehydrorhamnose reductase, reversible (TDPDRRr), EC 1.1.1.133
   dTDP-4-dehydro-6-deoxy-L-mannose(2-) + H+ + NADPH ⇌ dTDP-L-rhamnose + NADP+  (cytosol)

26. UDP-3-O-acetylglucosamine deacetylase (UHGADA), EC 3.5.1.108
   H2O + UDP-3-O-(3-hydroxytetradecanoyl)-N-acetylglucosamine → Acetate + UDP-3-O-(3-hydroxytetradecanoyl)-D-glucosamine  (cytosol)
   Genes: WP_000595487.1 or SEEM031_RS39730

27. UDP-3-O-(3-hydroxymyristoyl)glucosamine acyltransferase (U23GAAT), EC 2.3.1.191
   (R)-3-Hydroxytetradecanoyl-[acyl-carrier protein] + UDP-3-O-(3-hydroxytetradecanoyl)-D-glucosamine → acyl carrier protein + H+ + UDP-2,3-bis(3-hydroxytetradecanoyl)glucosamine  (cytosol)
   Genes: SEEM031_RS37700

28. Lipid A disaccaride synthase (LPADSS), EC 2.4.1.182
   2,3-Bis(3-hydroxytetradecanoyl)-beta-D-glucosaminyl 1-phosphate + UDP-2,3-bis(3-hydroxytetradecanoyl)glucosamine → H+ + Lipid A Disaccharide + UDP  (cytosol)
   Genes: SEEM031_RS37715 or WP_000226531.1

29. Tetraacyldisaccharide 4kinase (TDSK), EC 2.7.1.130
   ATP + Lipid A Disaccharide → ADP + H+ + 2,3,23-Tetrakis(beta-hydroxymyristoyl)-D-glucosaminyl-1,6-beta-D-glucosamine 1,4-bisphosphate  (cytosol)
   Genes: WP_000561684.1 or SEEM031_RS27685

30. UDP-sugar hydrolase (USHD), EC 3.6.1.45
   H2O + UDP-2,3-bis(3-hydroxytetradecanoyl)glucosamine → 2 H+ + 2,3-Bis(3-hydroxytetradecanoyl)-beta-D-glucosaminyl 1-phosphate + UMP  (cytosol)
   Genes: SEEM031_RS43495